Cardiolipin Biosynthesis CL(11:0/11:0/i-15:0/i-20:0) (SMP0257273)

Organism: Mus musculus
Category: Metabolite Pathway / Metabolic

Description:
Cardiolipin (CL) is an important component of the inner mitochondrial membrane where it constitutes about 20% of the total lipid composition. It is essential for the optimal function of numerous enzymes that are involved in mitochondrial energy metabolism (Wikipedia). Cardiolipin biosynthesis occurs mainly in the mitochondria, but there also exists an alternative synthesis route for CDP-diacylglycerol that takes place in the endoplasmic reticulum. This second route may supplement this pathway. All membrane-localized enzymes are coloured dark green in the image. First, dihydroxyacetone phosphate (or glycerone phosphate) from glycolysis is used by the cytosolic enzyme glycerol-3-phosphate dehydrogenase [NAD(+)] to synthesize sn-glycerol 3-phosphate. Second, the mitochondrial outer membrane enzyme glycerol-3-phosphate acyltransferase esterifies an acyl-group to the sn-1 position of sn-glycerol 3-phosphate to form 1-acyl-sn-glycerol 3-phosphate (lysophosphatidic acid or LPA). Third, the enzyme 1-acyl-sn-glycerol-3-phosphate acyltransferase converts LPA into phosphatidic acid (PA or 1,2-diacyl-sn-glycerol 3-phosphate) by esterifying an acyl-group to the sn-2 position of the glycerol backbone. PA is then transferred to the inner mitochondrial membrane to continue cardiolipin synthesis. Fourth, magnesium-dependent phosphatidate cytidylyltransferase catalyzes the conversion of PA into CDP-diacylglycerol. Fifth, CDP-diacylglycerol--glycerol-3-phosphate 3-phosphatidyltransferase synthesizes phosphatidylglycerophosphate (PGP). Sixth, phosphatidylglycerophosphatase and protein-tyrosine phosphatase dephosphorylates PGP to form phosphatidylglycerol (PG). Last, cardiolipin synthase catalyzes the synthesis of cardiolipin by transferring a phosphatidyl group from a second CDP-diacylglycerol to PG. It requires a divalent metal cation cofactor.

Reactions among these elements:
1. Dihydroxyacetone phosphate + NADH => Glycerol 3-phosphate + NAD; catalysed by Glycerol-3-phosphate dehydrogenase [NAD(+)], cytoplasmic (Gpd1)

Proteins:
Glycerol-3-phosphate dehydrogenase [NAD(+)], cytoplasmic (Gpd1, P13707); Glycerol-3-phosphate dehydrogenase [NAD(+)], cytoplasmic (Gpd1, Q5DTS5); 1-Acyl-sn-glycerol-3-phosphate acyltransferase epsilon (Agpat5, Q9D1E8); 1-acyl-sn-glycerol-3-phosphate acyltransferase epsilon (Agpat5, Q8CGN6); Phosphatidate cytidylyltransferase 2 (Cds2, Q99L43); Phosphatidate cytidylyltransferase 2 (Cds2, Q6NSU1); CDP-diacylglycerol--glycerol-3-phosphate 3-phosphatidyltransferase, mitochondrial (Pgs1, Q8BHF7); CDP-diacylglycerol--glycerol-3-phosphate 3-phosphatidyltransferase, mitochondrial (Pgs1, Q8R4R7); Phosphatidylglycerophosphatase and protein-tyrosine phosphatase 1 (Ptpmt1, Q66GT5); Phosphatidylglycerophosphatase and protein-tyrosine phosphatase 1 (Ptpmt1, Q9D622); Glycerol-3-phosphate acyltransferase; Cardiolipin synthase

Genes in the diagram:
Gpam, Crls1

Metabolites:
CDP-DG(i-15:0/i-20:0); Coenzyme A; Cytidine monophosphate; Cytidine triphosphate; Dihydroxyacetone phosphate; Glycerol 3-phosphate; Hydrogen Ion; NAD; NADH; PG(16:0/16:0); Phosphate; Pyrophosphate; Undecanoyl-CoA; Water

References:
PMID 3027100, PMID 3755721, PMID 3015943, PMID 1721057, PMID 16682971, PMID 16141072